Pathway: Citrate cycle (TCA cycle) - Burkholderia multivorans ATCC BAA-247
KEGG pathway bmul00020
Organism: Burkholderia multivorans ATCC BAA-247 (Prokaryotes > Bacteria > Betaproteobacteria > Burkholderia)
Genes are placed on KEGG's reference pathway by orthology. The organism may not use every step.
Class: Metabolism > Carbohydrate metabolism

The citrate cycle (TCA cycle, Krebs cycle) is an important aerobic pathway for the final steps of the oxidation of carbohydrates and fatty acids. The cycle starts with acetyl-CoA, the activated form of acetate, derived from glycolysis and pyruvate oxidation for carbohydrates and from beta oxidation of fatty acids. The two-carbon acetyl group in acetyl-CoA is transferred to the four-carbon compound of oxaloacetate to form the six-carbon compound of citrate. In a series of reactions two carbons in citrate are oxidized to CO2 and the reaction pathway supplies NADH for use in the oxidative phosphorylation and other metabolic processes. The pathway also supplies important precursor metabolites including 2-oxoglutarate. At the end of the cycle the remaining four-carbon part is transformed back to oxaloacetate. According to the genome sequence data, many organisms seem to lack genes for the full cycle, but contain genes for specific segments.

[Citrate cycle (TCA cycle, Krebs cycle) (module M00009, complete in this genome)]
1) Acetyl-CoA + Oxaloacetate <=> Citrate. Citrate + CoA <=> Acetyl-CoA + H2O + Oxaloacetate (R00351, EC 2.3.3.1). Catalysed by citrate synthase: NP80_2678, gltA (NP80_3930).
2) Citrate <=> Isocitrate. Citrate <=> cis-Aconitate + H2O (R01325, EC 4.2.1.3). Catalysed by aconitate hydratase: acnA (NP80_3919); aconitate hydratase 2 / 2-methylisocitrate dehydratase: acnB (NP80_3569). Then: Isocitrate <=> cis-Aconitate + H2O (R01900, EC 4.2.1.3). Catalysed by aconitate hydratase: acnA; aconitate hydratase 2 / 2-methylisocitrate dehydratase: acnB. Alternatively: Citrate <=> Isocitrate (R01324, EC 4.2.1.3). Catalysed by aconitate hydratase: acnA; aconitate hydratase 2 / 2-methylisocitrate dehydratase: acnB.
3) Isocitrate => 2-Oxoglutarate. Isocitrate + NADP+ <=> Oxalosuccinate + NADPH + H+ (R01899, EC 1.1.1.42). Catalysed by isocitrate dehydrogenase: NP80_2668, icd (NP80_2669). Then: Oxalosuccinate <=> 2-Oxoglutarate + CO2 (R00268, EC 1.1.1.42). Catalysed by isocitrate dehydrogenase: NP80_2668, icd. Alternatively: Isocitrate + NADP+ <=> 2-Oxoglutarate + CO2 + NADPH + H+ (R00267, EC 1.1.1.42). Catalysed by isocitrate dehydrogenase: NP80_2668, icd.
4) 2-Oxoglutarate + Enzyme N6-(lipoyl)lysine => [Dihydrolipoyllysine-residue succinyltransferase] S-succinyldihydrolipoyllysine. 2-Oxoglutarate + Thiamin diphosphate <=> 3-Carboxy-1-hydroxypropyl-ThPP + CO2 (R00621, EC 1.2.4.2). Catalysed by 2-oxoglutarate dehydrogenase E1 component: sucA (NP80_1587). Then: 3-Carboxy-1-hydroxypropyl-ThPP + Enzyme N6-(lipoyl)lysine <=> [Dihydrolipoyllysine-residue succinyltransferase] S-succinyldihydrolipoyllysine + Thiamin diphosphate (R03316, EC 1.2.4.2). Catalysed by 2-oxoglutarate dehydrogenase E1 component: sucA. Alternatively: 2-Oxoglutarate + Enzyme N6-(lipoyl)lysine <=> [Dihydrolipoyllysine-residue succinyltransferase] S-succinyldihydrolipoyllysine + CO2 (R01700, EC 1.2.4.2). Catalysed by 2-oxoglutarate dehydrogenase E1 component: sucA.
5) [Dihydrolipoyllysine-residue succinyltransferase] S-succinyldihydrolipoyllysine <=> Succinyl-CoA + Enzyme N6-(dihydrolipoyl)lysine. Succinyl-CoA + Enzyme N6-(dihydrolipoyl)lysine <=> CoA + [Dihydrolipoyllysine-residue succinyltransferase] S-succinyldihydrolipoyllysine (R02570, EC 2.3.1.61). Catalysed by 2-oxoglutarate dehydrogenase E2 component (dihydrolipoamide succinyltransferase): sucB (NP80_1588).
6) Enzyme N6-(dihydrolipoyl)lysine <=> Enzyme N6-(lipoyl)lysine. Enzyme N6-(dihydrolipoyl)lysine + NAD+ <=> Enzyme N6-(lipoyl)lysine + NADH + H+ (R07618, EC 1.8.1.4). Catalysed by dihydrolipoyl dehydrogenase: lpdA (NP80_2253), NP80_4655, lpdA (NP80_1589).
7) Succinyl-CoA <=> Succinate. ATP + Succinate + CoA <=> ADP + Orthophosphate + Succinyl-CoA (R00405, EC 6.2.1.5). Catalysed by succinyl-CoA synthetase alpha subunit: sucD (NP80_2783); succinyl-CoA synthetase beta subunit: sucC (NP80_2784). Alternatively: Succinyl-CoA + Acetate <=> Acetyl-CoA + Succinate (R10343, EC 2.8.3.18). Catalysed by succinyl-CoA:acetate CoA-transferase: NP80_4153.
8) Succinate <=> Fumarate. Quinone + Succinate <=> Hydroquinone + Fumarate (R02164, EC 1.3.5.1). Catalysed by succinate dehydrogenase flavoprotein subunit: sdhA (NP80_3927); succinate dehydrogenase iron-sulfur subunit: NP80_3928, NP80_5567; succinate dehydrogenase cytochrome b subunit: sdhC (NP80_3925); succinate dehydrogenase membrane anchor subunit: sdhD (NP80_3926).
9) Fumarate <=> (S)-Malate. (S)-Malate <=> Fumarate + H2O (R01082, EC 4.2.1.2). Catalysed by fumarate hydratase, class I: NP80_2310; fumarate hydratase, class II: fumC (NP80_1191).
10) (S)-Malate <=> Oxaloacetate. (S)-Malate + NAD+ <=> Oxaloacetate + NADH + H+ (R00342, EC 1.1.1.37). Catalysed by malate dehydrogenase: mdh (NP80_3923).

[Pyruvate oxidation, pyruvate => acetyl-CoA (module M00307, complete in this genome)]
1) Pyruvate + Thiamin diphosphate => 2-(alpha-Hydroxyethyl)thiamine diphosphate. Pyruvate + Thiamin diphosphate <=> 2-(alpha-Hydroxyethyl)thiamine diphosphate + CO2 (R00014, EC 1.2.4.1). Catalysed by pyruvate dehydrogenase E1 component: aceE (NP80_2255).
2) 2-(alpha-Hydroxyethyl)thiamine diphosphate + Enzyme N6-(lipoyl)lysine <=> [Dihydrolipoyllysine-residue acetyltransferase] S-acetyldihydrolipoyllysine + Thiamin diphosphate (R03270, EC 1.2.4.1). Catalysed by pyruvate dehydrogenase E1 component: aceE.
3) [Dihydrolipoyllysine-residue acetyltransferase] S-acetyldihydrolipoyllysine <=> Acetyl-CoA + Enzyme N6-(dihydrolipoyl)lysine. Acetyl-CoA + Enzyme N6-(dihydrolipoyl)lysine <=> CoA + [Dihydrolipoyllysine-residue acetyltransferase] S-acetyldihydrolipoyllysine (R02569, EC 2.3.1.12). Catalysed by pyruvate dehydrogenase E2 component (dihydrolipoyllysine-residue acetyltransferase): aceF (NP80_2254), NP80_1897.
- Alternative to steps 1-3: Pyruvate => Acetyl-CoA. Pyruvate + CoA + NAD+ <=> Acetyl-CoA + CO2 + NADH + H+ (R00209, EC 1.2.1.104). Catalysed by pyruvate dehydrogenase E1 component: aceE; dihydrolipoyl dehydrogenase: lpdA, NP80_4655; pyruvate dehydrogenase E2 component (dihydrolipoyllysine-residue acetyltransferase): aceF, NP80_1897.
4) Enzyme N6-(dihydrolipoyl)lysine <=> Enzyme N6-(lipoyl)lysine. Reaction R07618 (lpdA, NP80_4655), as in step 6 of module M00009.

[Further reactions]
- Oxaloacetate => Phosphoenolpyruvate. GTP + Oxaloacetate <=> GDP + Phosphoenolpyruvate + CO2 (R00431, EC 4.1.1.32). Catalysed by phosphoenolpyruvate carboxykinase (GTP): NP80_4436.
- Oxaloacetate => Phosphoenolpyruvate. ITP + Oxaloacetate <=> IDP + Phosphoenolpyruvate + CO2 (R00726, EC 4.1.1.32). Catalysed by phosphoenolpyruvate carboxykinase (GTP): NP80_4436.

[Compounds on the reference map, across all species]
Pyruvate; Acetyl-CoA; 2-Oxoglutarate; Oxaloacetate; Succinate; Thiamin diphosphate; Phosphoenolpyruvate; Succinyl-CoA; Fumarate; (S)-Malate; Citrate; Isocitrate; cis-Aconitate; 2-(alpha-Hydroxyethyl)thiamine diphosphate; Oxalosuccinate; 3-Carboxy-1-hydroxypropyl-ThPP; Enzyme N6-(lipoyl)lysine; Enzyme N6-(dihydrolipoyl)lysine; [Dihydrolipoyllysine-residue succinyltransferase] S-succinyldihydrolipoyllysine; [Dihydrolipoyllysine-residue acetyltransferase] S-acetyldihydrolipoyllysine

[Modules complete in this genome]
- Citrate cycle, first carbon oxidation, oxaloacetate => 2-oxoglutarate (M00010)
- Citrate cycle, second carbon oxidation, 2-oxoglutarate => oxaloacetate (M00011)
- Gluconeogenesis, oxaloacetate => fructose-6P (M00003)
- Citrate cycle (TCA cycle, Krebs cycle) (M00009)
- Pyruvate oxidation, pyruvate => acetyl-CoA (M00307)
- Methylcitrate cycle (M00982)

[Related pathways]
- Glycolysis / Gluconeogenesis; Ascorbate and aldarate metabolism; Fatty acid biosynthesis; Fatty acid degradation; Oxidative phosphorylation; Arginine biosynthesis; Alanine, aspartate and glutamate metabolism; Valine, leucine and isoleucine degradation; Tyrosine metabolism; D-Amino acid metabolism; Glyoxylate and dicarboxylate metabolism
